AGORA2 Escherichia coli O111 H11 str CVM9534, a genome-scale metabolic model of Escherichia coli O111 H11 str CVM9534: subsystems with one or two reactions

Carbon fixation pathways in prokaryotes
1. 3-Hydroxypropionyl-CoA hydro-lyase (3HPCOAHL)
   3-hydroxypropanoyl-CoA(4-) <-> H2O + acryloyl-CoA(4-)  (cytosol)
   Genes: BE43_RS14540 or BE43_RS01610

Benzoate degradation
1. 3-oxoadipyl-CoA thiolase (3OXCOAT), EC 2.3.1.174
   CoA + 3-Oxoadipyl-CoA -> Acetyl-CoA + Succinyl-CoA  (cytosol)

Aminobenzoate degradation
1. 4-Nitrophenyl phosphate phosphohydrolase (4NTPPH2), EC 3.1.3.1, 3.1.3.2, 3.1.3.41
   4-nitrophenyl phosphate(2-) + H2O -> H+ + phosphate + 4-Hydroxynitrobenzene, p-Nitrophenol  (cytosol)
   Genes: BE43_RS17815
2. Acylamide aminohydrolase (BZAMAH), EC 3.5.1.4
   Benzamide + H2O -> benzoate + Ammonium  (cytosol)
   Genes: BE43_RS23860

Beta-alanine metabolism
1. Aminobutyraldehyde Dehydrogenase (ABUTD), EC 1.2.1.-, 1.2.1.19, 1.2.1.3
   4-Aminobutanal + H2O + NAD+ -> 4-Aminobutanoate + 2 H+ + NADH  (cytosol)
   Genes: BE43_RS25680
2. Aspartate 1-Decarboxylase (ASP1DC), EC 4.1.1.11, 4.1.1.15
   L-aspartate + H+ -> beta-alanine + CO2  (cytosol)
   Genes: 1165946.3.5130.peg

Transport, extracellular
1. Benzamide diffusion extracellular to periplasm (BZAMtex)
   Benzamide [extracellular space] <-> Benzamide [periplasm]

Biosynthesis of siderophore group nonribosomal peptides
1. isochorismatase (ICHORT), EC 3.3.2.1
   H2O + Isochorismate -> 2,3-Dihydro-2,3-dihydroxybenzoate + Pyruvate  (cytosol)
   Genes: BE43_RS20090
2. 2,3-dihydro-2,3-dihydroxybenzoate dehydrogenase (DHBD), EC 1.3.1.28
   2,3-Dihydro-2,3-dihydroxybenzoate + NAD+ <-> 2,3-Dihydroxybenzoate + H+ + NADH  (cytosol)
   Genes: BE43_RS20095

Nucleotide sugar metabolism
1. Glucose-1-Phosphate Thymidylyltransferase (G1PTT), EC 2.7.7.24
   dTTP + D-Glucose 1-phosphate + H+ -> dTDP-glucose(2-) + Diphosphate  (cytosol)
   Genes: BE43_RS03075 or BE43_RS07210
2. DTDPglucose 4, 6-Dehydratase (TDPGDH), EC 4.2.1.46
   dTDP-glucose(2-) -> dTDP-4-dehydro-6-deoxy-alpha-D-glucose(2-) + H2O  (cytosol)
   Genes: BE43_RS07205

Heparan sulfate degradation
1. B-galactosidase (Lactulose) (GALASE_LACTL)
   H2O + Lactulose -> D-Fructose + D-Galactose  (cytosol)
   Genes: 1165946.3.610_12.peg

tRNA Charging
1. glutamyl-tRNA reductase (GLUTRR), EC 1.2.1.70
   L-Glutamyl-tRNA(Glu) + H+ + NADPH -> L-Glutamate 1-semialdehyde + NADP+ + tRNA (Glu)  (cytosol)
   Genes: BE43_RS16710
2. Glutamyl-tRNA synthetase (GLUTRS), EC 6.1.1.17
   ATP + L-glutamate + tRNA (Glu) -> AMP + L-Glutamyl-tRNA(Glu) + Diphosphate  (cytosol)
   Genes: BE43_RS14810

Miscellaneous
1. Carboxylic Acid Dissociation (H2CO3D), EC 4.2.1.1
   CO2 + H2O <-> H+ + Bicarbonate  (cytosol)
   Genes: BE43_RS27330 or BE43_RS03170

Squalene and cholesterol synthesis
1. Isopentenyl-Diphosphate D-Isomerase (IPDDI), EC 5.3.3.2
   Isopentenyl diphosphate <-> Dimethylallyl diphosphate  (cytosol)
   Genes: BE43_RS04805

Oxidative phosphorylation
1. Inorganic Diphosphatase (PPA), EC 3.6.1.1
   H2O + Diphosphate -> H+ + 2 phosphate  (cytosol)
   Genes: BE43_RS25970

Lipoate metabolism
1. RE1944 (RE1944C), EC 2.3.1.65
   ATP + Lipoate <-> lipoyl-AMP(1-) + Diphosphate  (cytosol)
   Genes: BE43_RS00450 or BE43_RS00455

Selenoamino acid metabolism
1. Selenophosphate Synthase (SELNPS), EC 2.7.9.3
   ATP + H2O + Selenide -> AMP + phosphate + Selenophosphate  (cytosol)
   Genes: BE43_RS11310